Drug metabolism in Staphylococcus aureus M0628
Subsystem of AGORA2 Staphylococcus aureus M0628, a genome-scale metabolic model of Staphylococcus aureus M0628, version 2.01. It holds 4 reactions and 3 genes.

reaction | equation | compartment | EC | gene rule | PMID
AC5ASAe: 5-aminosalicylic acid acetylation | 5-Aminosalicylic Acid (Mesalamine) [extracellular space] + Acetyl-CoA [cytosol] => N-Acetyl-5-Aminosalicylic Acid [extracellular space] + CoA [cytosol] | several | - | 1158461.3.2162_49.peg | -
ALKP_R788e: Glycerone Phosphate Phosphohydrolase (Fostamatinib) | O2 [extracellular space] + R788 (Fostamatinib) [extracellular space] => CO2 [extracellular space] + H+ [cytosol] + phosphate [cytosol] + R406 [extracellular space] | several | - | 1158461.3.2091.peg | -
DFDCYTDD: Cytidine Deaminase (Gemcitabine) | Gemcitabine + H2O + H+ => 2,2-Difluorodeoxyuridine + Ammonium | cytosol | - | 1158461.3.992.peg | -
ISNZDAe: 5-aminosalicylic acid acetylation | Acetyl-CoA [cytosol] + Isoniazid [extracellular space] <=> N-Acetylisoniazid [extracellular space] + CoA [cytosol] | several | - | 1158461.3.2162_49.peg | -